Pool reactions in Homo sapiens
Subsystem of blankName (saracardoso/Metabolic_Models), a genome-scale metabolic model of Homo sapiens. It holds 25 reactions and 19 genes.

- 1-acylglycerol-VLDL pool + H2O -> glycerol + fatty acid-VLDL pool in the cytosol. MAR00010 (EC 3.1.1.23), encoded by MGLL or ABHD12 or ABHD6. KEGG R01351. Closed in the default model.
- 0.5 fatty acid-chylomicron pool + 0.5 fatty acid-VLDL pool -> fatty acid-uptake pool in the extracellular. MAR00011, no gene assigned. Closed in the default model.
- fatty acid-uptake pool -> 0.0001 (10Z)-heptadecenoic acid + 0.0001 (11Z,14Z)-eicosadienoic acid + 0.0001 (11Z,14Z,17Z)-eicosatrienoic acid + 0.0001 (13Z)-eicosenoic acid + 0.0001 (13Z)-octadecenoic acid + 0.0001 (13Z,16Z)-docosadienoic acid + 0.0001 (4Z,7Z,10Z,13Z,16Z)-DPA + 0.0001 (6Z,9Z)-octadecadienoic acid + 0.0001 (6Z,9Z,12Z,15Z,18Z)-TPA + 0.0001 (6Z,9Z,12Z,15Z,18Z,21Z)-THA + 0.0001 (7Z)-octadecenoic acid + 0.0001 (7Z)-tetradecenoic acid + 0.0001 (9E)-tetradecenoic acid + 0.0001 (9Z,12Z,15Z,18Z)-TTA + 0.0001 (9Z,12Z,15Z,18Z,21Z)-TPA + 0.0001 10,13,16,19-docosatetraenoic acid + 0.0001 10,13,16-docosatriynoic acid + 0.0001 12,15,18,21-tetracosatetraenoic acid + 0.0001 13,16,19-docosatrienoic acid + 0.0001 7-palmitoleic acid + 0.0001 8,11-eicosadienoic acid + 0.0001 9-eicosenoic acid + 0.0001 9-heptadecylenic acid + 0.0001 adrenic acid + 0.0082 arachidonate + 0.0001 behenic acid + 0.0001 cerotic acid + 0.0001 cis-cetoleic acid + 0.0001 cis-erucic acid + 0.0001 cis-gondoic acid + 0.0001 cis-vaccenic acid + 0.0041 DHA + 0.002 dihomo-gamma-linolenate + 0.0001 DPA + 0.0001 eicosanoate + 0.0001 elaidate + 0.001 EPA + 0.0001 gamma-linolenate + 0.0001 henicosanoic acid + 0.0001 lauric acid + 0.0001 lignocerate + 0.1535 linoleate + 0.0092 linolenate + 0.0001 margaric acid + 0.0001 mead acid + 0.0338 myristic acid + 0.0001 nervonic acid + 0.0001 nonadecylic acid + 0.3837 oleate + 0.0001 omega-3-arachidonic acid + 0.3015 palmitate + 0.0522 palmitolate + 0.0001 pentadecylic acid + 0.0001 physeteric acid + 0.046 stearate + 0.0001 stearidonic acid + 0.0001 tricosanoic acid + 0.0001 tridecylic acid + 0.0001 ximenic acid in the extracellular. MAR00012, no gene assigned. Closed in the default model.
- HDL -> 20 cholesterol + 160 cholesterol-ester pool + HDL remnant in the extracellular. MAR00013 (EC 3.1.1.34), encoded by LPL. Closed in the default model.
- LDL -> 680 cholesterol + 1515 cholesterol-ester pool + LDL remnant in the extracellular. MAR00014 (EC 3.1.1.34), encoded by LPL. Closed in the default model.
- 2 bile-PC pool + PC-LD pool + PE-LD pool -> phospholipids extracellular pool in the extracellular. MAR00477, no gene assigned. Closed in the default model.
- 4(R)-hydroxy-dodec-(6Z)-enoate + CoA -> (2E)-dodecenoyl-CoA + H+ + O2 in the mitochondria. MAR01185, no gene assigned.
- 4(S)-hydroxy-dodec-(6Z)-enoate + CoA -> (2E)-dodecenoyl-CoA + H+ + O2 in the mitochondria. MAR01227, no gene assigned.
- HDL remnant -> 2 apoA1 + 30 H+ + 90 PC-LD pool + 25 PE-LD pool + 30 PS-LD pool + 75 SM pool in the lysosome. MAR05233, no gene assigned. Closed in the default model.
- 2 apoA1 + 20 cholesterol + 160 cholesterol-ester pool + 30 H+ + 90 PC-LD pool + 25 PE-LD pool + 30 PS-LD pool + 75 SM pool -> HDL in the endoplasmic reticulum. MAR05234, no gene assigned. Closed in the default model.
- LDL remnant -> 25 2-lysolecithin pool + apoB100 + 110 CDP-diacylglycerol-LD-PI pool + 220 H+ + 425 PC-LD pool + 30 PE-LD pool + 160 SM pool in the lysosome. MAR05238, no gene assigned.
- 25 2-lysolecithin pool + apoB100 + 110 CDP-diacylglycerol-LD-PI pool + 680 cholesterol + 1515 cholesterol-ester pool + 220 H+ + 425 PC-LD pool + 30 PE-LD pool + 160 SM pool -> LDL in the endoplasmic reticulum. MAR05239, no gene assigned. Closed in the default model.
- VLDL remnant -> 165 2-lysolecithin pool + apoB100 + 7 apoE + 500 cholesterol + 1645 cholesterol-ester pool + H+ + 2165 PC-LD pool + 185 PE-LD pool + PI pool + 755 SM pool in the lysosome. MAR05243, no gene assigned. Closed in the default model.
- cholesterol-ester pool <-> 0.0004 cholesterol-ester-10,13,16,19-docosa + 0.0004 cholesterol-ester-10,13,16-docosa + 0.0004 cholesterol-ester-10-hepta + 0.0004 cholesterol-ester-11,14,17-eico + 0.0004 cholesterol-ester-11,14-eicosa + 0.0004 cholesterol-ester-11-docose + 0.0004 cholesterol-ester-11-eico + 0.0004 cholesterol-ester-12,15,18,21-tetracosa + 0.0004 cholesterol-ester-13,16,19-doco + 0.0004 cholesterol-ester-13,16-docosa + 0.0004 cholesterol-ester-13-docose + 0.0004 cholesterol-ester-13-eicose + 0.0004 cholesterol-ester-13-octade + 0.0004 cholesterol-ester-15-tetra + 0.0278 cholesterol-ester-4,7,10,13,16,19-doco + 0.0038 cholesterol-ester-4,7,10,13,16-docosa + 0.0116 cholesterol-ester-5,8,11,14,17-eico + 0.0004 cholesterol-ester-5,8,11-eico + 0.0004 cholesterol-ester-5-tetra + 0.0004 cholesterol-ester-6,9,12,15,18,21-tetra + 0.0004 cholesterol-ester-6,9,12,15,18-tetraco + 0.0025 cholesterol-ester-6,9,12,15-octa + 0.0004 cholesterol-ester-6,9-octa + 0.0059 cholesterol-ester-7,10,13,16,19-docosa + 0.0014 cholesterol-ester-7,10,13,16-docosa + 0.0004 cholesterol-ester-7-hexa + 0.0004 cholesterol-ester-7-octade + 0.0004 cholesterol-ester-7-tetrade + 0.0115 cholesterol-ester-8,11,14,17-eico + 0.0004 cholesterol-ester-8,11-eico + 0.0004 cholesterol-ester-9,12,15,18,21-tetra + 0.0004 cholesterol-ester-9,12,15,18-tetraco + 0.0004 cholesterol-ester-9-eicose + 0.0004 cholesterol-ester-9-heptade + 0.0004 cholesterol-ester-9-octa + 0.0004 cholesterol-ester-9-tetrade + 0.1083 cholesterol-ester-arach + 0.025 cholesterol-ester-cis-vac + 0.0215 cholesterol-ester-dihomo-gamma + 0.0004 cholesterol-ester-docosa + 0.0004 cholesterol-ester-eico + 0.0029 cholesterol-ester-gamma-lin + 0.0004 cholesterol-ester-heneico + 0.0004 cholesterol-ester-hepta + 0.0004 cholesterol-ester-hexacosa + 0.0004 cholesterol-ester-hexecose + 0.0004 cholesterol-ester-laur + 0.1915 cholesterol-ester-lin + 0.0084 cholesterol-ester-linolen + 0.0133 cholesterol-ester-myrist + 0.0004 cholesterol-ester-nanode + 0.1545 cholesterol-ester-ol + 0.222 cholesterol-ester-palm + 0.0219 cholesterol-ester-palmn + 0.0004 cholesterol-ester-penta + 0.1498 cholesterol-ester-stea + 0.0004 cholesterol-ester-tetraco + 0.0004 cholesterol-ester-trico + 0.0004 cholesterol-ester-tridec in the lysosome. cholesterol-ester pool formation and breakdown, no gene assigned.
- 165 2-lysolecithin pool + apoB100 + 7 apoE + 500 cholesterol + 1645 cholesterol-ester pool + H+ + 2165 PC-LD pool + 185 PE-LD pool + PI pool + 755 SM pool + 10385 TAG-VLDL pool -> VLDL in the endoplasmic reticulum. MAR05244, no gene assigned. Closed in the default model.
- chylomicron remnant -> 2-lysolecithin pool + apoB48 + apoE + 2 cholesterol + 3 cholesterol-ester pool + 2 H+ + PC-LD pool + PE-LD pool + PI pool + PS-LD pool + SM pool + 90 TAG-chylomicron pool in the lysosome. MAR05247, no gene assigned. Closed in the default model.
- TAG-extraction -> 0.5 TAG-chylomicron pool + 0.5 TAG-VLDL pool in the extracellular. MAR09022, no gene assigned.
- 1-acylglycerol-3P pool <-> 0.0004 1-acylglycerol-3P-10,13,16,19-doco + 0.0004 1-acylglycerol-3P-10,13,16-docosa + 0.0004 1-acylglycerol-3P-10-heptade + 0.0004 1-acylglycerol-3P-11,14,17-eico + 0.0004 1-acylglycerol-3P-11,14-eicosa + 0.0004 1-acylglycerol-3P-11-docose + 0.0004 1-acylglycerol-3P-11-eico + 0.0004 1-acylglycerol-3P-12,15,18,21-tetra + 0.0004 1-acylglycerol-3P-13,16,19-doco + 0.0004 1-acylglycerol-3P-13,16-docosa + 0.0004 1-acylglycerol-3P-13-docose + 0.0004 1-acylglycerol-3P-13-eicose + 0.0004 1-acylglycerol-3P-13-octade + 0.0004 1-acylglycerol-3P-15-tetra + 0.0278 1-acylglycerol-3P-4,7,10,13,16,19-doco + 0.0038 1-acylglycerol-3P-4,7,10,13,16-docosa + 0.0116 1-acylglycerol-3P-5,8,11,14,17-eico + 0.0004 1-acylglycerol-3P-5,8,11-eico + 0.0004 1-acylglycerol-3P-5-tetrade + 0.0004 1-acylglycerol-3P-6,9,12,15,18,21-tetra + 0.0004 1-acylglycerol-3P-6,9,12,15,18-tetraco + 0.0025 1-acylglycerol-3P-6,9,12,15-octa + 0.0004 1-acylglycerol-3P-6,9-octa + 0.0059 1-acylglycerol-3P-7,10,13,16,19-docosa + 0.0014 1-acylglycerol-3P-7,10,13,16-docosa + 0.0004 1-acylglycerol-3P-7-hexade + 0.0004 1-acylglycerol-3P-7-octade + 0.0004 1-acylglycerol-3P-7-tetrade + 0.0115 1-acylglycerol-3P-8,11,14,17-eico + 0.0004 1-acylglycerol-3P-8,11-eico + 0.0004 1-acylglycerol-3P-9,12,15,18,21-tetra + 0.0004 1-acylglycerol-3P-9,12,15,18-tetraco + 0.0004 1-acylglycerol-3P-9-eicose + 0.0004 1-acylglycerol-3P-9-heptade + 0.0004 1-acylglycerol-3P-9-octade + 0.0004 1-acylglycerol-3P-9-tetrade + 0.1083 1-acylglycerol-3P-arach + 0.025 1-acylglycerol-3P-cis-vac + 0.0215 1-acylglycerol-3P-dihomo-gamma + 0.0004 1-acylglycerol-3P-docosa + 0.0004 1-acylglycerol-3P-eico + 0.0029 1-acylglycerol-3P-gamma-lin + 0.0004 1-acylglycerol-3P-heneico + 0.0004 1-acylglycerol-3P-heptade + 0.0004 1-acylglycerol-3P-hexacosa + 0.0004 1-acylglycerol-3P-hexecose + 0.0004 1-acylglycerol-3P-laur + 0.1915 1-acylglycerol-3P-lin + 0.0084 1-acylglycerol-3P-linolen + 0.0133 1-acylglycerol-3P-myrist + 0.0004 1-acylglycerol-3P-nanode + 0.1545 1-acylglycerol-3P-ol + 0.222 1-acylglycerol-3P-palm + 0.0219 1-acylglycerol-3P-palmn + 0.0004 1-acylglycerol-3P-pentade + 0.1498 1-acylglycerol-3P-stea + 0.0004 1-acylglycerol-3P-tetraco + 0.0004 1-acylglycerol-3P-trico + 0.0004 1-acylglycerol-3P-tridec in the cytosol. 1-acylglycerol-3-phosphate pool formation and breakdown, no gene assigned.
- 0.0001 1-acylglycerol-3P-10,13,16,19-doco + 0.0001 1-acylglycerol-3P-10,13,16-docosa + 0.0001 1-acylglycerol-3P-10-heptade + 0.0001 1-acylglycerol-3P-11,14,17-eico + 0.0001 1-acylglycerol-3P-11,14-eicosa + 0.0001 1-acylglycerol-3P-11-docose + 0.0001 1-acylglycerol-3P-11-eico + 0.0001 1-acylglycerol-3P-12,15,18,21-tetra + 0.0001 1-acylglycerol-3P-13,16,19-doco + 0.0001 1-acylglycerol-3P-13,16-docosa + 0.0001 1-acylglycerol-3P-13-docose + 0.0001 1-acylglycerol-3P-13-eicose + 0.0001 1-acylglycerol-3P-13-octade + 0.0001 1-acylglycerol-3P-15-tetra + 0.0081 1-acylglycerol-3P-4,7,10,13,16,19-doco + 0.0016 1-acylglycerol-3P-4,7,10,13,16-docosa + 0.0003 1-acylglycerol-3P-5,8,11,14,17-eico + 0.0001 1-acylglycerol-3P-5,8,11-eico + 0.0001 1-acylglycerol-3P-5-tetrade + 0.0001 1-acylglycerol-3P-6,9,12,15,18,21-tetra + 0.0001 1-acylglycerol-3P-6,9,12,15,18-tetraco + 0.0025 1-acylglycerol-3P-6,9,12,15-octa + 0.0001 1-acylglycerol-3P-6,9-octa + 0.0018 1-acylglycerol-3P-7,10,13,16,19-docosa + 0.0032 1-acylglycerol-3P-7,10,13,16-docosa + 0.0229 1-acylglycerol-3P-7-hexade + 0.0001 1-acylglycerol-3P-7-octade + 0.0001 1-acylglycerol-3P-7-tetrade + 0.0001 1-acylglycerol-3P-8,11,14,17-eico + 0.0001 1-acylglycerol-3P-8,11-eico + 0.0001 1-acylglycerol-3P-9,12,15,18,21-tetra + 0.0001 1-acylglycerol-3P-9,12,15,18-tetraco + 0.0001 1-acylglycerol-3P-9-eicose + 0.0001 1-acylglycerol-3P-9-heptade + 0.0001 1-acylglycerol-3P-9-octade + 0.0001 1-acylglycerol-3P-9-tetrade + 0.0521 1-acylglycerol-3P-arach + 0.0217 1-acylglycerol-3P-cis-vac + 0.0023 1-acylglycerol-3P-dihomo-gamma + 0.0001 1-acylglycerol-3P-docosa + 0.0001 1-acylglycerol-3P-eico + 0.003 1-acylglycerol-3P-gamma-lin + 0.0001 1-acylglycerol-3P-heneico + 0.0001 1-acylglycerol-3P-heptade + 0.0001 1-acylglycerol-3P-hexacosa + 0.0001 1-acylglycerol-3P-hexecose + 0.0001 1-acylglycerol-3P-laur + 0.281 1-acylglycerol-3P-lin + 0.0119 1-acylglycerol-3P-linolen + 0.0024 1-acylglycerol-3P-myrist + 0.0001 1-acylglycerol-3P-nanode + 0.4226 1-acylglycerol-3P-ol + 0.12 1-acylglycerol-3P-palm + 0.0001 1-acylglycerol-3P-palmn + 0.0001 1-acylglycerol-3P-pentade + 0.0384 1-acylglycerol-3P-stea + 0.0001 1-acylglycerol-3P-tetraco + 0.0001 1-acylglycerol-3P-trico + 0.0001 1-acylglycerol-3P-tridec -> 1-acylglycerol-3P-bile-PC pool in the cytosol. MAR00561, no gene assigned. PMID 3111757. Closed in the default model.
- acyl-CoA pool -> 0.0004 (10Z)-heptadecenoyl-CoA + 0.0004 (11Z)-docosenoyl-CoA + 0.0004 (11Z)-eicosenoyl-CoA + 0.0004 (11Z,14Z)-eicosadienoyl-CoA + 0.0004 (11Z,14Z,17Z)-eicosatrienoyl-CoA + 0.0004 (13Z)-docosenoyl-CoA + 0.0004 (13Z)-eicosenoyl-CoA + 0.0004 (13Z)-octadecenoyl-CoA + 0.0004 (13Z,16Z)-docosadienoyl-CoA + 0.0004 (15Z)-tetracosenoyl-CoA + 0.0038 (4Z,7Z,10Z,13Z,16Z)-docosapentaenoyl-CoA + 0.0278 (4Z,7Z,10Z,13Z,16Z,19Z)-docosahexaenoyl-CoA + 0.0004 (5Z,8Z,11Z)-eicosatrienoyl-CoA + 0.0116 (5Z,8Z,11Z,14Z,17Z)-eicosapentaenoyl-CoA + 0.0004 (6Z,9Z)-octadecadienoyl-CoA + 0.0025 (6Z,9Z,12Z,15Z)-octadecatetraenoyl-CoA + 0.0004 (6Z,9Z,12Z,15Z,18Z)-tetracosapentaenoyl-CoA + 0.0004 (6Z,9Z,12Z,15Z,18Z,21Z)-tetracosahexaenoyl-CoA + 0.0004 (7Z)-octadecenoyl-CoA + 0.0004 (7Z)-tetradecenoyl-CoA + 0.0014 (7Z,10Z,13Z,16Z)-docosatetraenoyl-CoA + 0.0059 (7Z,10Z,13Z,16Z,19Z)-docosapentaenoyl-CoA + 0.0004 (8Z,11Z)-eicosadienoyl-CoA + 0.0115 (8Z,11Z,14Z,17Z)-eicosatetraenoyl-CoA + 0.0004 (9E)-octadecenoyl-CoA + 0.0004 (9E)-tetradecenoyl-CoA + 0.0004 (9Z,12Z,15Z,18Z)-tetracosatetraenoyl-CoA + 0.0004 (9Z,12Z,15Z,18Z,21Z)-tetracosapentaenoyl-CoA + 0.0004 10,13,16,19-docosatetraenoyl-CoA + 0.0004 10,13,16-docosatrienoyl-CoA + 0.0004 12,15,18,21-tetracosatetraenoyl-CoA + 0.0004 13,16,19-docosatrienoyl-CoA + 0.0004 5-tetradecenoyl-CoA + 0.0004 7-hexadecenoyl-CoA + 0.0004 9-eicosenoyl-CoA + 0.0004 9-heptadecenoyl-CoA + 0.1083 arachidonyl-CoA + 0.025 cis-vaccenoyl-CoA + 0.0215 dihomo-gamma-linolenoyl-CoA + 0.0004 docosanoyl-CoA + 0.0004 eicosanoyl-CoA + 0.0029 gamma-linolenoyl-CoA + 0.0004 heneicosanoyl-CoA + 0.0004 heptadecanoyl-CoA + 0.0004 hexacosanoyl-CoA + 0.0004 hexacosenoyl-CoA + 0.0004 lauroyl-CoA + 0.0084 linolenoyl-CoA + 0.1915 linoleoyl-CoA + 0.0133 myristoyl-CoA + 0.0004 nonadecanoyl-CoA + 0.1545 oleoyl-CoA + 0.0219 palmitoleoyl-CoA + 0.222 palmitoyl-CoA + 0.0004 pentadecanoyl-CoA + 0.1498 stearoyl-CoA + 0.0004 tetracosanoyl-CoA + 0.0004 tricosanoyl-CoA + 0.0004 tridecanoyl-CoA in the cytosol. acyl-CoA pool formation and breakdown, no gene assigned. Closed in the default model.
- 0.0001 (10Z)-heptadecenoyl-CoA + 0.0001 (11Z)-docosenoyl-CoA + 0.0001 (11Z)-eicosenoyl-CoA + 0.0001 (11Z,14Z)-eicosadienoyl-CoA + 0.0001 (11Z,14Z,17Z)-eicosatrienoyl-CoA + 0.0001 (13Z)-docosenoyl-CoA + 0.0001 (13Z)-eicosenoyl-CoA + 0.0001 (13Z)-octadecenoyl-CoA + 0.0001 (13Z,16Z)-docosadienoyl-CoA + 0.0001 (15Z)-tetracosenoyl-CoA + 0.0016 (4Z,7Z,10Z,13Z,16Z)-docosapentaenoyl-CoA + 0.0081 (4Z,7Z,10Z,13Z,16Z,19Z)-docosahexaenoyl-CoA + 0.0001 (5Z,8Z,11Z)-eicosatrienoyl-CoA + 0.0003 (5Z,8Z,11Z,14Z,17Z)-eicosapentaenoyl-CoA + 0.0001 (6Z,9Z)-octadecadienoyl-CoA + 0.0025 (6Z,9Z,12Z,15Z)-octadecatetraenoyl-CoA + 0.0001 (6Z,9Z,12Z,15Z,18Z)-tetracosapentaenoyl-CoA + 0.0001 (6Z,9Z,12Z,15Z,18Z,21Z)-tetracosahexaenoyl-CoA + 0.0001 (7Z)-octadecenoyl-CoA + 0.0001 (7Z)-tetradecenoyl-CoA + 0.0032 (7Z,10Z,13Z,16Z)-docosatetraenoyl-CoA + 0.0018 (7Z,10Z,13Z,16Z,19Z)-docosapentaenoyl-CoA + 0.0001 (8Z,11Z)-eicosadienoyl-CoA + 0.0001 (8Z,11Z,14Z,17Z)-eicosatetraenoyl-CoA + 0.0001 (9E)-octadecenoyl-CoA + 0.0001 (9E)-tetradecenoyl-CoA + 0.0001 (9Z,12Z,15Z,18Z)-tetracosatetraenoyl-CoA + 0.0001 (9Z,12Z,15Z,18Z,21Z)-tetracosapentaenoyl-CoA + 0.0001 10,13,16,19-docosatetraenoyl-CoA + 0.0001 10,13,16-docosatrienoyl-CoA + 0.0001 12,15,18,21-tetracosatetraenoyl-CoA + 0.0001 13,16,19-docosatrienoyl-CoA + 0.0001 5-tetradecenoyl-CoA + 0.0229 7-hexadecenoyl-CoA + 0.0001 9-eicosenoyl-CoA + 0.0001 9-heptadecenoyl-CoA + 0.0521 arachidonyl-CoA + 0.0217 cis-vaccenoyl-CoA + 0.0023 dihomo-gamma-linolenoyl-CoA + 0.0001 docosanoyl-CoA + 0.0001 eicosanoyl-CoA + 0.003 gamma-linolenoyl-CoA + 0.0001 heneicosanoyl-CoA + 0.0001 heptadecanoyl-CoA + 0.0001 hexacosanoyl-CoA + 0.0001 hexacosenoyl-CoA + 0.0001 lauroyl-CoA + 0.0119 linolenoyl-CoA + 0.281 linoleoyl-CoA + 0.0024 myristoyl-CoA + 0.0001 nonadecanoyl-CoA + 0.4226 oleoyl-CoA + 0.0001 palmitoleoyl-CoA + 0.12 palmitoyl-CoA + 0.0001 pentadecanoyl-CoA + 0.0384 stearoyl-CoA + 0.0001 tetracosanoyl-CoA + 0.0001 tricosanoyl-CoA + 0.0001 tridecanoyl-CoA -> acyl-CoA-bile-PC pool in the cytosol. MAR00553, no gene assigned. PMID 3111757. Closed in the default model.
- cholesterol-ester pool -> 0.0004 cholesterol-ester-10,13,16,19-docosa + 0.0004 cholesterol-ester-10,13,16-docosa + 0.0004 cholesterol-ester-10-hepta + 0.0004 cholesterol-ester-11,14,17-eico + 0.0004 cholesterol-ester-11,14-eicosa + 0.0004 cholesterol-ester-11-docose + 0.0004 cholesterol-ester-11-eico + 0.0004 cholesterol-ester-12,15,18,21-tetracosa + 0.0004 cholesterol-ester-13,16,19-doco + 0.0004 cholesterol-ester-13,16-docosa + 0.0004 cholesterol-ester-13-docose + 0.0004 cholesterol-ester-13-eicose + 0.0004 cholesterol-ester-13-octade + 0.0004 cholesterol-ester-15-tetra + 0.0278 cholesterol-ester-4,7,10,13,16,19-doco + 0.0038 cholesterol-ester-4,7,10,13,16-docosa + 0.0116 cholesterol-ester-5,8,11,14,17-eico + 0.0004 cholesterol-ester-5,8,11-eico + 0.0004 cholesterol-ester-5-tetra + 0.0004 cholesterol-ester-6,9,12,15,18,21-tetra + 0.0004 cholesterol-ester-6,9,12,15,18-tetraco + 0.0025 cholesterol-ester-6,9,12,15-octa + 0.0004 cholesterol-ester-6,9-octa + 0.0059 cholesterol-ester-7,10,13,16,19-docosa + 0.0014 cholesterol-ester-7,10,13,16-docosa + 0.0004 cholesterol-ester-7-hexa + 0.0004 cholesterol-ester-7-octade + 0.0004 cholesterol-ester-7-tetrade + 0.0115 cholesterol-ester-8,11,14,17-eico + 0.0004 cholesterol-ester-8,11-eico + 0.0004 cholesterol-ester-9,12,15,18,21-tetra + 0.0004 cholesterol-ester-9,12,15,18-tetraco + 0.0004 cholesterol-ester-9-eicose + 0.0004 cholesterol-ester-9-heptade + 0.0004 cholesterol-ester-9-octa + 0.0004 cholesterol-ester-9-tetrade + 0.1083 cholesterol-ester-arach + 0.025 cholesterol-ester-cis-vac + 0.0215 cholesterol-ester-dihomo-gamma + 0.0004 cholesterol-ester-docosa + 0.0004 cholesterol-ester-eico + 0.0029 cholesterol-ester-gamma-lin + 0.0004 cholesterol-ester-heneico + 0.0004 cholesterol-ester-hepta + 0.0004 cholesterol-ester-hexacosa + 0.0004 cholesterol-ester-hexecose + 0.0004 cholesterol-ester-laur + 0.1915 cholesterol-ester-lin + 0.0084 cholesterol-ester-linolen + 0.0133 cholesterol-ester-myrist + 0.0004 cholesterol-ester-nanode + 0.1545 cholesterol-ester-ol + 0.222 cholesterol-ester-palm + 0.0219 cholesterol-ester-palmn + 0.0004 cholesterol-ester-penta + 0.1498 cholesterol-ester-stea + 0.0004 cholesterol-ester-tetraco + 0.0004 cholesterol-ester-trico + 0.0004 cholesterol-ester-tridec in the endoplasmic reticulum. cholesterol-ester pool formation and breakdown, no gene assigned. Closed in the default model.
- 0.19 1,2-diacylglycerol-LD-TAG pool + 0.0014 1-acyl-PE pool + 0.0024 1-radyl-2-acyl-sn-glycero-3-phosphocholine + 0.0006 2-lysolecithin pool + 0.005 cholesterol + 0.34 cholesterol-ester pool + 0.0008 O-1-alk-1-enyl-2-acyl-sn-glycero-3-phosphoethanolamine + 0.0092 PC-LD pool + 0.0034 PE-LD pool + 0.0016 PI pool + 0.0002 PS-LD pool + 0.0004 SM pool + 0.44 TAG-LD pool + 0.005 fatty acid pool -> lipid droplet in the cytosol. MAR00031, encoded by PLIN3 or FITM1 or PLIN2 or PLIN1 or PLIN4 or BSCL2 or CIDEA or FITM2. Closed in the default model.
- lipid droplet -> 0.19 1,2-diacylglycerol-LD-TAG pool + 0.0014 1-acyl-PE pool + 0.0024 1-radyl-2-acyl-sn-glycero-3-phosphocholine + 0.0006 2-lysolecithin pool + 0.005 cholesterol + 0.34 cholesterol-ester pool + 0.0008 O-1-alk-1-enyl-2-acyl-sn-glycero-3-phosphoethanolamine + 0.0092 PC-LD pool + 0.0034 PE-LD pool + 0.0016 PI pool + 0.0002 PS-LD pool + 0.0004 SM pool + 0.44 TAG-LD pool + 0.005 fatty acid pool in the cytosol. MAR00032, encoded by PRKACA or PRKACB or PRKACG or FABP4 or PPP1CA or PPP1CC or PPP1CB. Closed in the default model.
- fatty acid pool <-> 0.0004 (10Z)-heptadecenoic acid + 0.0004 (11Z,14Z)-eicosadienoic acid + 0.0004 (11Z,14Z,17Z)-eicosatrienoic acid + 0.0004 (13Z)-eicosenoic acid + 0.0004 (13Z)-octadecenoic acid + 0.0004 (13Z,16Z)-docosadienoic acid + 0.0038 (4Z,7Z,10Z,13Z,16Z)-DPA + 0.0004 (6Z,9Z)-octadecadienoic acid + 0.0004 (6Z,9Z,12Z,15Z,18Z)-TPA + 0.0004 (6Z,9Z,12Z,15Z,18Z,21Z)-THA + 0.0004 (7Z)-octadecenoic acid + 0.0004 (7Z)-tetradecenoic acid + 0.0004 (9E)-tetradecenoic acid + 0.0004 (9Z,12Z,15Z,18Z)-TTA + 0.0004 (9Z,12Z,15Z,18Z,21Z)-TPA + 0.0004 10,13,16,19-docosatetraenoic acid + 0.0004 10,13,16-docosatriynoic acid + 0.0004 12,15,18,21-tetracosatetraenoic acid + 0.0004 13,16,19-docosatrienoic acid + 0.0004 7-palmitoleic acid + 0.0004 8,11-eicosadienoic acid + 0.0004 9-eicosenoic acid + 0.0004 9-heptadecylenic acid + 0.0014 adrenic acid + 0.1083 arachidonate + 0.0004 behenic acid + 0.0004 cerotic acid + 0.0004 cis-cetoleic acid + 0.0004 cis-erucic acid + 0.0004 cis-gondoic acid + 0.025 cis-vaccenic acid + 0.0278 DHA + 0.0215 dihomo-gamma-linolenate + 0.0059 DPA + 0.0004 eicosanoate + 0.0004 elaidate + 0.0116 EPA + 0.0029 gamma-linolenate + 0.0004 henicosanoic acid + 0.0004 lauric acid + 0.0004 lignocerate + 0.1915 linoleate + 0.0084 linolenate + 0.0004 margaric acid + 0.0004 mead acid + 0.0133 myristic acid + 0.0004 nervonic acid + 0.0004 nonadecylic acid + 0.1545 oleate + 0.0115 omega-3-arachidonic acid + 0.222 palmitate + 0.0219 palmitolate + 0.0004 pentadecylic acid + 0.0004 physeteric acid + 0.1498 stearate + 0.0025 stearidonic acid + 0.0004 tricosanoic acid + 0.0004 tridecylic acid + 0.0004 ximenic acid in the cytosol. Fatty acid pool formation and breakdown, no gene assigned.